Path2Models BMID000000142468: Purine metabolism
Organism: Escherichia coli P12b
111 reactions and 148 genes.
The model assigns no subsystems; reactions are grouped by the KEGG pathway of their KEGG reaction, so a group may be only a fragment of its pathway. Arrows are two-way because the pipeline did not curate directions.

1. ATP:pyruvate 2-O-phosphotransferase, EC 2.7.1.40
   pyruvate + ATP <-> H(+) + ADP + phosphoenolpyruvate  (intracellular)
   Genes: P12B_c1231 or P12B_c1406 or P12B_c2618 or P12B_c1381 or MetaCyc_GI9X_1264_MONOMER or MetaCyc_GI9X_1439_MONOMER

2. GTP:pyruvate 2-O-phosphotransferase, EC 2.7.1.40
   H(+) + pyruvate + GTP <-> H(+) + GDP(2-) + phosphoenolpyruvate  (intracellular)
   Genes: P12B_c1231 or P12B_c1406 or P12B_c2618

3. 2'-Deoxyguanosine 5'-diphosphate:oxidized-thioredoxin 2'-oxidoreductase, EC 1.17.4.1
   thioredoxin + GDP(2-) <-> thioredoxin disulfide + H2O + dGDP  (intracellular)
   Genes: P12B_c2329 or P12B_c2330 or P12B_c2783 or MetaCyc_GI9X_2233_MONOMER or MetaCyc_GI9X_2369_MONOMER or MetaCyc_GI9X_2370_MONOMER or MetaCyc_GI9X_2834_MONOMER or MetaCyc_GI9X_4307_MONOMER

4. ATP:dGMP phosphotransferase, EC 2.7.4.12, 2.7.4.8
   dGDP + ADP <-> ATP + dGMP(2-)  (intracellular)
   Genes: P12B_c3778

5. 2'-Deoxyguanosine 5'-monophosphate phosphohydrolase, EC 3.1.3.2, 3.1.3.31, 3.1.3.5, 3.1.3.6, 3.6.1.11
   H2O + dGMP(2-) <-> 2'-deoxyguanosine + phosphate  (intracellular)
   Genes: P12B_c0492 or P12B_c2385 or P12B_c2847 or P12B_c4449

6. Deoxyguanosine:orthophosphate ribosyltransferase, EC 2.4.2.1, 2.4.2.4
   guanine + 2-deoxy-alpha-D-ribose 1-phosphate(2-) <-> 2'-deoxyguanosine + phosphate  (intracellular)
   Genes: P12B_c4459 or MetaCyc_GI9X_4563_MONOMER

7. dGTP triphosphohydrolase, EC 3.1.5.1
   H2O + dGTP(3-) <-> H(+) + triphosphate(4-) + 2'-deoxyguanosine  (intracellular)
   Genes: P12B_c0149 or MetaCyc_GI9X_149_MONOMER

8. ATP:deoxyguanosine 5'-phosphotransferase, EC 2.7.1.113, 2.7.1.74
   H(+) + dGMP(2-) + ADP <-> ATP + 2'-deoxyguanosine  (intracellular)
   Genes: P12B_c0492 or P12B_c2385 or P12B_c2847 or P12B_c4449

9. 2'-Deoxyguanosine 5'-triphosphate diphosphohydrolase, EC 3.5.4.25, 3.6.1.-, 3.6.1.19, 3.6.1.23, 3.6.1.55, 3.6.1.56
   H2O + dGTP(3-) <-> H(+) + diphosphate(3-) + dGMP(2-)  (intracellular)
   Genes: P12B_c3042

10. 5-phosphoribosylamine:diphosphate phospho-alpha-D-ribosyltransferase (glutamate-amidating), EC 2.4.2.14
   H2O + L-glutamine zwitterion + 5-phosphoribosyl diphosphate <-> diphosphate(3-) + 5-phosphonato-D-ribosylaminium(1-) + L-glutamate  (intracellular)
   Genes: P12B_c2405 or MetaCyc_GI9X_2445_MONOMER

11. Xanthosine-5'-phosphate:L-glutamine amido-ligase (AMP-forming), EC 6.3.4.1, 6.3.5.2
   H2O + 5'-xanthylate(2-) + ATP + L-glutamine zwitterion <-> 2 H(+) + diphosphate(3-) + GMP(3-) + AMP + L-glutamate  (intracellular)
   Genes: P12B_c2608 or MetaCyc_GI9X_2655_MONOMER

12. 5'-Phosphoribosylformylglycinamide:L-glutamine amido-ligase (ADP-forming), EC 6.3.5.3
   H2O + ATP + L-glutamine zwitterion + N(2)-formyl-N(1)-(5-phospho-D-ribosyl)glycinamide(2-) <-> H(+) + 2-(Formamido)-N1-(5-prime-phosphoribosyl)acetamidine + ADP + L-glutamate + phosphate  (intracellular)
   Genes: P12B_c2658 or MetaCyc_GI9X_2705_MONOMER

13. 2-(Formamido)-N1-(5-phosphoribosyl)acetamidine cyclo-ligase (ADP-forming), EC 6.3.3.1
   H(+) + ATP + 2-(Formamido)-N1-(5-prime-phosphoribosyl)acetamidine <-> H(+) + 5-amino-1-(5-phosphonato-D-ribosyl)imidazol-3-ium + ADP + phosphate  (intracellular)
   Genes: P12B_c2601 or MetaCyc_GI9X_2648_MONOMER

14. 5-amino-1-(5-phospho-D-ribosyl)imidazole:carbon-dioxide ligase (ADP-forming), EC 6.3.4.18
   2 H(+) + 5-carboxylatoamino-1-(5-O-phosphonato-D-ribosyl)imidazole(3-) + ADP + phosphate <-> ATP + 5-amino-1-(5-phosphonato-D-ribosyl)imidazol-3-ium + bicarbonate  (intracellular)
   Genes: P12B_c0536

15. 1-(5-phospho-D-ribosyl)-5-amino-4-imidazolecarboxylate carboxy-lyase, EC 4.1.1.21
   2 H(+) + 5-amino-1-(5-phosphonato-D-ribosyl)imidazole-4-carboxylate <-> CO(2) + 5-amino-1-(5-phosphonato-D-ribosyl)imidazol-3-ium  (intracellular)
   Genes: MetaCyc_GI9X_544_MONOMER or MetaCyc_GI9X_545_MONOMER

16. allantoate amidinohydrolase (decarboxylating), EC 3.5.3.9
   2 H(+) + H2O + allantoate <-> CO(2) + NH4(+) + (S)-2-ureidoglycine  (intracellular)
   Genes: P12B_c0529 or MetaCyc_GI9X_537_MONOMER

17. Ureidoglycine aminohydrolase, EC 3.5.3.-, 3.5.3.9
   H2O + (S)-2-ureidoglycine <-> NH4(+) + (-)-ureidoglycolate  (intracellular)
   Genes: P12B_c0528

18. Deoxyadenosine aminohydrolase, EC 3.5.4.17, 3.5.4.4
   H(+) + H2O + 2'-deoxyadenosine <-> NH4(+) + 2'-deoxyinosine  (intracellular)
   Genes: P12B_c1459 or MetaCyc_GI9X_1494_MONOMER

19. Deoxyinosine:orthophosphate ribosyltransferase, EC 2.4.2.1, 2.4.2.4
   hypoxanthine + 2-deoxy-alpha-D-ribose 1-phosphate(2-) <-> phosphate + 2'-deoxyinosine  (intracellular)
   Genes: P12B_c4459 or MetaCyc_GI9X_4563_MONOMER

20. Adenosine aminohydrolase, EC 3.5.4.4
   H(+) + H2O + adenosine <-> NH4(+) + inosine  (intracellular)
   Genes: P12B_c1459 or MetaCyc_GI9X_1494_MONOMER

21. Inosine 5'-monophosphate phosphohydrolase, EC 3.1.3.1, 3.1.3.31, 3.1.3.5
   inosine + phosphate <-> IMP(2-) + H2O  (intracellular)
   Genes: P12B_c0492 or P12B_c2385 or P12B_c2847 or P12B_c4449 or MetaCyc_GI9X_2425_MONOMER or MetaCyc_GI9X_4420_MONOMER or MetaCyc_GI9X_4553_MONOMER

22. IMP:L-aspartate ligase (GDP-forming), EC 6.3.4.4
   H(+) + IMP(2-) + L-aspartate(1-) + GTP <-> 2 H(+) + GDP(2-) + N(6)-(1,2-dicarboxylatoethyl)-AMP(4-) + phosphate  (intracellular)
   Genes: P12B_c4272 or MetaCyc_GI9X_4372_MONOMER

23. N6-(1,2-dicarboxyethyl)AMP AMP-lyase (fumarate-forming), EC 4.3.2.2
   AMP + fumarate(2-) <-> N(6)-(1,2-dicarboxylatoethyl)-AMP(4-)  (intracellular)
   Genes: P12B_c1975 or MetaCyc_GI9X_2013_MONOMER

24. ATP:GMP phosphotransferase, EC 2.7.4.8
   H(+) + GMP(3-) + ATP <-> GDP(2-) + ADP  (intracellular)
   Genes: P12B_c3778 or MetaCyc_GI9X_3847_MONOMER

25. guanosine-3',5'-bis(diphosphate) 3'-diphosphohydrolase, EC 3.1.7.2
   H(+) + guanosine 3',5'-bis(diphosphate) + H2O <-> diphosphate(3-) + GDP(2-)  (intracellular)
   Genes: P12B_c3780 or MetaCyc_GI9X_3849_MONOMER

26. polyribonucleotide:phosphate guanylyltransferase, EC 2.7.7.8
   A 3'-phosphopolynucleotide + phosphate <-> GDP(2-) + A 3'-phosphopolynucleotide  (intracellular)
   Genes: P12B_c3282

27. polyribonucleotide:phosphate adenylyltransferase, EC 2.7.7.8
   A 3'-phosphopolynucleotide + phosphate <-> A 3'-phosphopolynucleotide + ADP  (intracellular)
   Genes: P12B_c3282

28. ATP:polynucleotide adenylyltransferase, EC 2.7.7.19, 2.7.7.48, 2.7.7.6
   ATP + A 3'-phosphopolynucleotide <-> diphosphate(3-) + A 3'-phosphopolynucleotide  (intracellular)
   Genes: P12B_c3392 or P12B_c3779 or P12B_c4099 or P12B_c4100

29. GTP:RNA guanylyltransferase (DNA-directed), EC 2.7.7.48, 2.7.7.6
   A 3'-phosphopolynucleotide + GTP <-> diphosphate(3-) + A 3'-phosphopolynucleotide  (intracellular)
   Genes: P12B_c3392 or P12B_c3779 or P12B_c4099 or P12B_c4100

30. ATP diphosphate-lyase (cyclizing; 3',5'-cyclic-AMP-forming), EC 4.6.1.1
   ATP <-> diphosphate(3-) + 3',5'-cyclic AMP(1-)  (intracellular)
   Genes: P12B_c3932 or MetaCyc_GI9X_4011_MONOMER

31. adenosine 3',5'-phosphate 5'-nucleotidohydrolase, EC 3.1.4.17, 3.1.4.53
   H2O + 3',5'-cyclic AMP(1-) <-> H(+) + AMP  (intracellular)
   Genes: MetaCyc_GI9X_3191_MONOMER

32. Deoxyadenosine 5'-triphosphate:DNA deoxynucleotidyltransferase (DNA-directed), EC 2.7.7.7
   diphosphate(3-) + DNA <-> dATP + DNA  (intracellular)
   Genes: P12B_c0172 or P12B_c0198 or P12B_c0482 or P12B_c0622 or P12B_c1243 or P12B_c2008 or P12B_c3836 or P12B_c3981 or P12B_c4366 or P12B_c4447

33. 2'-Deoxyadenosine 5'-triphosphate:oxydized-thioredoxin 2'-oxidoreductase, EC 1.17.4.2
   thioredoxin + ATP <-> thioredoxin disulfide + H2O + dATP  (intracellular)
   Genes: P12B_c4343

34. ATP:dADP phosphotransferase, EC 2.7.4.6
   ATP + dADP <-> dATP + ADP  (intracellular)
   Genes: P12B_c2618 or P12B_c1231 or P12B_c1406 or MetaCyc_GI9X_2665_MONOMER

35. dATP:pyruvate 2-O-phosphotransferase, EC 2.7.1.40
   pyruvate + dATP <-> H(+) + dADP + phosphoenolpyruvate  (intracellular)
   Genes: P12B_c1231 or P12B_c1406 or P12B_c2618

36. 2'-Deoxyadenosine 5'-diphosphate:oxidized-thioredoxin 2'-oxidoreductase, EC 1.17.4.1
   thioredoxin + ADP <-> thioredoxin disulfide + H2O + dADP  (intracellular)
   Genes: P12B_c2329 or P12B_c2330 or P12B_c2783 or MetaCyc_GI9X_2233_MONOMER or MetaCyc_GI9X_2369_MONOMER or MetaCyc_GI9X_2370_MONOMER or MetaCyc_GI9X_2834_MONOMER or MetaCyc_GI9X_4307_MONOMER

37. ATP:dAMP phosphotransferase, EC 2.7.4.11, 2.7.4.3
   dADP + ADP <-> ATP + dAMP  (intracellular)
   Genes: P12B_c0486

38. 2'-Deoxyadenosine 5'-monophosphate phosphohydrolase, EC 3.1.3.5
   H2O + dAMP <-> 2'-deoxyadenosine + phosphate  (intracellular)
   Genes: P12B_c0492 or P12B_c2385 or P12B_c2847 or P12B_c4449

39. Deoxyadenosine:orthophosphate ribosyltransferase, EC 2.4.2.1, 2.4.2.4
   adenine + 2-deoxy-alpha-D-ribose 1-phosphate(2-) <-> 2'-deoxyadenosine + phosphate  (intracellular)
   Genes: P12B_c4459 or MetaCyc_GI9X_4563_MONOMER

40. ATP:deoxyadenosine 5'-phosphotransferase, EC 2.7.1.74, 2.7.1.76
   H(+) + dAMP + ADP <-> ATP + 2'-deoxyadenosine  (intracellular)
   Genes: P12B_c0492 or P12B_c2385 or P12B_c2847 or P12B_c4449

41. 2'-Deoxyguanosine 5'-triphosphate:oxydized-thioredoxin 2'-oxidoreductase, EC 1.17.4.2
   thioredoxin + GTP <-> thioredoxin disulfide + H2O + dGTP(3-)  (intracellular)
   Genes: P12B_c4343

42. ATP:dGDP phosphotransferase, EC 2.7.4.6
   H(+) + ATP + dGDP <-> dGTP(3-) + ADP  (intracellular)
   Genes: P12B_c2618 or P12B_c1231 or P12B_c1406 or MetaCyc_GI9X_2665_MONOMER

43. Deoxyguanosine 5'-triphosphate:DNA deoxynucleotidyltransferase (DNA-directed), EC 2.7.7.7
   diphosphate(3-) + DNA <-> dGTP(3-) + DNA  (intracellular)
   Genes: P12B_c0172 or P12B_c0198 or P12B_c0482 or P12B_c0622 or P12B_c1243 or P12B_c2008 or P12B_c3836 or P12B_c3981 or P12B_c4366 or P12B_c4447

44. dGTP:pyruvate 2-O-phosphotransferase, EC 2.7.1.40
   pyruvate + dGTP(3-) <-> H(+) + dGDP + phosphoenolpyruvate  (intracellular)
   Genes: P12B_c1231 or P12B_c1406 or P12B_c2618

45. AMP:diphosphate phospho-D-ribosyltransferase, EC 2.4.2.7, 2.4.2.8
   adenine + 5-phosphoribosyl diphosphate <-> diphosphate(3-) + AMP  (intracellular)
   Genes: P12B_c0481

46. Xanthosine-5'-phosphate:ammonia ligase (AMP-forming), EC 6.3.4.1, 6.3.5.2
   2 H(+) + diphosphate(3-) + GMP(3-) + AMP <-> NH4(+) + 5'-xanthylate(2-) + ATP  (intracellular)
   Genes: P12B_c2608 or MetaCyc_GI9X_2655_MONOMER

47. Adenine aminohydrolase, EC 3.5.4.2
   H(+) + adenine + H2O <-> NH4(+) + hypoxanthine  (intracellular)
   Genes: P12B_c3804 or MetaCyc_GI9X_3873_MONOMER

48. IMP:diphosphate phospho-D-ribosyltransferase, EC 2.4.2.8
   hypoxanthine + 5-phosphoribosyl diphosphate <-> diphosphate(3-) + IMP(2-)  (intracellular)
   Genes: P12B_c0115 or MetaCyc_GI9X_115_MONOMER or MetaCyc_GI9X_273_MONOMER

49. inosine-5'-phosphate:NADP+ oxidoreductase (aminating), EC 1.6.6.8, 1.7.1.7
   2 H(+) + GMP(3-) + NADPH <-> IMP(2-) + NH4(+) + NADP(+)  (intracellular)
   Genes: P12B_c0094 or MetaCyc_GI9X_94_MONOMER

50. IMP:NAD+ oxidoreductase, EC 1.1.1.205
   H(+) + NADH(2-) + 5'-xanthylate(2-) <-> IMP(2-) + H2O + NAD(+)  (intracellular)
   Genes: P12B_c2609 or MetaCyc_GI9X_2656_MONOMER

51. Inosine 5'-triphosphate pyrophosphohydrolase, EC 3.6.1.-, 3.6.1.19, 3.6.1.8
   H2O + ITP(3-) <-> H(+) + diphosphate(3-) + IMP(2-)  (intracellular)
   Genes: P12B_c2879 or P12B_c3042

52. IMP 1,2-hydrolase (decyclizing), EC 2.1.2.3, 3.5.4.10
   IMP(2-) + H2O <-> 5-formamido-1-(5-phospho-D-ribosyl)imidazole-4-carboxamide(2-)  (intracellular)
   Genes: P12B_c4118 or MetaCyc_GI9X_4210_MONOMER

53. 10-Formyltetrahydrofolate:5'-phosphoribosyl-5-amino-4-imidazolecarboxamide formyltransferase, EC 2.1.2.3
   10-formyltetrahydrofolate(2-) + 5-amino-1-(5-phospho-D-ribosyl)imidazole-4-carboxamide(2-) <-> 5-formamido-1-(5-phospho-D-ribosyl)imidazole-4-carboxamide(2-) + (6S)-5,6,7,8-tetrahydrofolate  (intracellular)
   Genes: P12B_c4118 or P12B_c1236 or P12B_c2602 or MetaCyc_GI9X_4210_MONOMER

54. 5-formaminoimidazole-4-carboxamide-1-beta-D-ribofuranosyl 5'-monophosphate synthetase, EC 6.3.4.-
   ATP + 5-amino-1-(5-phospho-D-ribosyl)imidazole-4-carboxamide(2-) + formate <-> 5-formamido-1-(5-phospho-D-ribosyl)imidazole-4-carboxamide(2-) + ADP + phosphate  (intracellular)
   Genes: P12B_c4118

55. 10-Formyltetrahydrofolate:5'-phosphoribosylglycinamide formyltransferase, EC 2.1.2.2
   H(+) + N(2)-formyl-N(1)-(5-phospho-D-ribosyl)glycinamide(2-) + (6S)-5,6,7,8-tetrahydrofolate <-> 10-formyltetrahydrofolate(2-) + N(1)-(5-phospho-D-ribosyl)glycinamide(1-)  (intracellular)
   Genes: P12B_c1236 or P12B_c2602 or P12B_c4118 or MetaCyc_GI9X_2649_MONOMER

56. 5-Phospho-D-ribosylamine:glycine ligase (ADP-forming), EC 6.3.4.13
   H(+) + N(1)-(5-phospho-D-ribosyl)glycinamide(1-) + ADP + phosphate <-> glycine + ATP + 5-phosphonato-D-ribosylaminium(1-)  (intracellular)
   Genes: P12B_c4117 or MetaCyc_GI9X_4209_MONOMER

57. 5'-Inosinate phosphoribohydrolase, EC 3.2.2.12
   hypoxanthine + D-ribose 5-phosphate <-> IMP(2-) + H2O  (intracellular)
   Genes: P12B_c0115

58. XMP:pyrophosphate phosphoribosyltransferase, EC 2.4.2.22, 2.4.2.8
   9H-xanthine + 5-phosphoribosyl diphosphate <-> diphosphate(3-) + 5'-xanthylate(2-)  (intracellular)
   Genes: P12B_c0115 or P12B_c0266 or MetaCyc_GI9X_273_MONOMER

59. GMP:diphosphate 5-phospho-alpha-D-ribosyltransferase, EC 2.4.2.22, 2.4.2.7, 2.4.2.8
   guanine + 5-phosphoribosyl diphosphate <-> diphosphate(3-) + GMP(3-)  (intracellular)
   Genes: P12B_c0115 or P12B_c0266 or P12B_c0481 or MetaCyc_GI9X_115_MONOMER or MetaCyc_GI9X_273_MONOMER

60. Guanosine 5'-monophosphate phosphohydrolase, EC 3.1.3.1, 3.1.3.2, 3.1.3.25, 3.1.3.31, 3.1.3.5, 3.1.3.6, 3.6.1.11
   guanosine + phosphate <-> GMP(3-) + H2O  (intracellular)
   Genes: P12B_c0492 or P12B_c2385 or P12B_c2847 or P12B_c4449 or MetaCyc_GI9X_2425_MONOMER or MetaCyc_GI9X_4420_MONOMER or MetaCyc_GI9X_4553_MONOMER

61. GTP diphosphohydrolase (diphosphate-forming), EC 3.5.4.25, 3.6.1.19, 3.6.1.55, 3.6.1.8, 3.6.1.9
   H2O + GTP <-> H(+) + diphosphate(3-) + GMP(3-)  (intracellular)
   Genes: P12B_c2879 or P12B_c3042

62. ATP:sulfate adenylyltransferase, EC 2.7.7.4
   H(+) + ATP + sulfate <-> diphosphate(3-) + adenosine 5'-phosphosulfate  (intracellular)
   Genes: P12B_c2854 or P12B_c2855 or MetaCyc_GI9X_2908_MONOMER or MetaCyc_GI9X_2909_MONOMER

63. ATP:adenylylsulfate 3'-phosphotransferase, EC 2.7.1.25
   H(+) + 3'-phosphoadenosine-5'-phosphosulfate + ADP <-> adenosine 5'-phosphosulfate + ATP  (intracellular)
   Genes: P12B_c2853 or P12B_c4321 or MetaCyc_GI9X_2907_MONOMER

64. XTP pyrophosphohydrolase, EC 3.6.1.-, 3.6.1.19
   H(+) + diphosphate(3-) + 5'-xanthylate(2-) <-> XTP(3-) + H2O  (intracellular)
   Genes: P12B_c3042

65. ATP diphosphohydrolase (diphosphate-forming), EC 3.6.1.8, 6.5.1.1, 6.5.1.3
   H2O + ATP <-> H(+) + diphosphate(3-) + AMP  (intracellular)
   Genes: P12B_c2879

66. 2'-Deoxyinosine-5'-triphosphate pyrophosphohydrolase, EC 3.6.1.-, 3.6.1.19
   dITP + H2O <-> H(+) + diphosphate(3-) + dIMP  (intracellular)
   Genes: P12B_c3042

67. GTP diphosphate-lyase (cyclizing; 3',5'-cyclic-GMP-forming), EC 4.6.1.1, 4.6.1.2
   diphosphate(3-) + 3',5'-cyclic GMP(1-) <-> GTP  (intracellular)
   Genes: P12B_c3932

68. 1-(5'-Phosphoribosyl)-5-amino-4-imidazolecarboxamide:pyrophosphate phosphoribosyltransferase, EC 2.4.2.7
   5-phosphoribosyl diphosphate + 5-amino-4-imidazolecarboxyamide <-> diphosphate(3-) + 5-amino-1-(5-phospho-D-ribosyl)imidazole-4-carboxamide(2-)  (intracellular)
   Genes: P12B_c0481

69. 1-(5'-Phosphoribosyl)-5-amino-4-(N-succinocarboxamide)-imidazole AMP-lyase, EC 4.3.2.2
   (2S)-2-[5-amino-1-(5-O-phosphonato-beta-D-ribosyl)imidazole-4-carboxamido]succinate <-> 5-amino-1-(5-phospho-D-ribosyl)imidazole-4-carboxamide(2-) + fumarate(2-)  (intracellular)
   Genes: P12B_c1975 or MetaCyc_GI9X_2013_MONOMER

70. Xanthosine 5'-phosphate phosphohydrolase, EC 3.1.3.5
   H2O + 5'-xanthylate(2-) <-> xanthosine + phosphate  (intracellular)
   Genes: P12B_c0492 or P12B_c2385 or P12B_c2847 or P12B_c4449 or MetaCyc_GI9X_2425_MONOMER or MetaCyc_GI9X_4420_MONOMER or MetaCyc_GI9X_4553_MONOMER

71. Xanthosine:orthophosphate ribosyltransferase, EC 2.4.2.-, 2.4.2.1
   9H-xanthine + alpha-D-ribose 1-phosphate(2-) <-> xanthosine + phosphate  (intracellular)
   Genes: P12B_c4459 or P12B_c2518 or MetaCyc_GI9X_2565_MONOMER or MetaCyc_GI9X_4563_MONOMER

72. (S)-Ureidoglycolate:NAD+ oxidoreductase, EC 1.1.1.154
   H(+) + NADH(2-) + oxalurate <-> (-)-ureidoglycolate + NAD(+)  (intracellular)
   Genes: P12B_c0530

73. hypoxanthine:NAD+ oxidoreductase, EC 1.1.1.204, 1.17.1.4
   H2O + hypoxanthine + NAD(+) <-> H(+) + NADH(2-) + 9H-xanthine  (intracellular)
   Genes: P12B_c2964 or P12B_c2965 or P12B_c2966

74. xanthine:NAD+ oxidoreductase, EC 1.1.1.204, 1.17.1.4
   H(+) + NADH(2-) + 7,9-dihydro-1H-purine-2,6,8(3H)-trione <-> 9H-xanthine + H2O + NAD(+)  (intracellular)
   Genes: P12B_c2964 or P12B_c2965 or P12B_c2966

75. Guanine aminohydrolase, EC 3.5.4.3
   H(+) + H2O + guanine <-> NH4(+) + 9H-xanthine  (intracellular)
   Genes: P12B_c2981 or MetaCyc_GI9X_3039_MONOMER

76. (S)-ureidoglycolate amidohydrolase (decarboxylating), EC 3.5.3.19
   2 H(+) + H2O + (-)-ureidoglycolate <-> CO(2) + 2 NH4(+) + glyoxylate  (intracellular)
   Genes: P12B_c0517 or MetaCyc_GI9X_525_MONOMER

77. ATP:carbamate phosphotransferase, EC 2.7.2.2
   2 H(+) + carbamoyl phosphate(2-) + ADP <-> CO(2) + NH4(+) + ATP  (intracellular)
   Genes: P12B_c0342 or P12B_c0535 or MetaCyc_GI9X_543_MONOMER

78. (S)-ureidoglycolate urea-lyase (glyoxylate-forming), EC 4.3.2.3
   urea + glyoxylate <-> (-)-ureidoglycolate  (intracellular)
   Genes: MetaCyc_GI9X_525_MONOMER

79. (S)-Ureidoglycolate:NADP+ oxidoreductase, EC 1.1.1.154
   H(+) + oxalurate + NADPH <-> (-)-ureidoglycolate + NADP(+)  (intracellular)
   Genes: P12B_c0530 or MetaCyc_GI9X_538_MONOMER

80. Allantoate amidinohydrolase, EC 3.5.3.4
   H2O + allantoate <-> urea + (-)-ureidoglycolate  (intracellular)

81. Hypoxanthine:oxygen oxidoreductase, EC 1.17.1.4, 1.17.3.2, 1.2.3.11
   H2O + hypoxanthine + dioxygen <-> 9H-xanthine + hydrogen peroxide  (intracellular)
   Genes: P12B_c2964 or P12B_c2965 or P12B_c2966

82. Xanthine:oxygen oxidoreductase, EC 1.17.3.2
   hydrogen peroxide + 7,9-dihydro-1H-purine-2,6,8(3H)-trione <-> 9H-xanthine + H2O + dioxygen  (intracellular)
   Genes: P12B_c2964 or P12B_c2965 or P12B_c2966

83. inosine:phosphate alpha-D-ribosyltransferase, EC 2.4.2.1, 2.4.2.15, 2.4.2.44
   hypoxanthine + alpha-D-ribose 1-phosphate(2-) <-> inosine + phosphate  (intracellular)
   Genes: P12B_c4459

84. Inosine ribohydrolase, EC 3.2.2.1, 3.2.2.2, 3.2.2.8
   H2O + inosine <-> hypoxanthine + beta-D-ribose  (intracellular)
   Genes: P12B_c2256

85. Guanosine ribohydrolase, EC 3.2.2.1, 3.2.2.2, 3.2.2.8
   H2O + guanosine <-> guanine + beta-D-ribose  (intracellular)
   Genes: P12B_c2256

86. Adenosine ribohydrolase, EC 3.2.2.1, 3.2.2.7, 3.2.2.8
   H2O + adenosine <-> adenine + beta-D-ribose  (intracellular)
   Genes: P12B_c2256 or P12B_c4459

87. AMP phosphoribohydrolase, EC 3.2.2.4
   adenine + D-ribose 5-phosphate <-> AMP + H2O  (intracellular)
   Genes: P12B_c1033 or MetaCyc_GI9X_1061_MONOMER

88. Adenosine:phosphate alpha-D-ribosyltransferase, EC 2.4.2.1, 2.4.2.28
   adenosine + phosphate <-> adenine + alpha-D-ribose 1-phosphate(2-)  (intracellular)
   Genes: P12B_c4459 or P12B_c2256 or MetaCyc_GI9X_4563_MONOMER

89. D-Ribose 1,5-phosphomutase, EC 5.4.2.2, 5.4.2.7
   alpha-D-ribose 1-phosphate(2-) <-> D-ribose 5-phosphate  (intracellular)
   Genes: P12B_c4458 or P12B_c0660 or MetaCyc_GI9X_3546_MONOMER or MetaCyc_GI9X_4562_MONOMER

90. ATP:D-ribose-5-phosphate diphosphotransferase, EC 2.7.6.1
   H(+) + AMP + 5-phosphoribosyl diphosphate <-> ATP + D-ribose 5-phosphate  (intracellular)
   Genes: P12B_c1928 or MetaCyc_GI9X_1966_MONOMER

91. ADP-ribose ribophosphohydrolase, EC 3.6.1.-, 3.6.1.13, 3.6.1.21, 3.6.1.53
   H2O + ADP-D-ribose <-> 2 H(+) + AMP + D-ribose 5-phosphate  (intracellular)
   Genes: P12B_c3134 or P12B_c3496 or MetaCyc_GI9X_3193_MONOMER

92. guanosine:phosphate alpha-D-ribosyltransferase, EC 2.4.2.1, 2.4.2.15
   guanine + alpha-D-ribose 1-phosphate(2-) <-> guanosine + phosphate  (intracellular)
   Genes: P12B_c4459 or MetaCyc_GI9X_4563_MONOMER

93. ATP:GDP phosphotransferase, EC 2.7.4.6, 2.7.4.8
   H(+) + GTP + ADP <-> ATP + GDP(2-)  (intracellular)
   Genes: P12B_c2618 or P12B_c1231 or P12B_c1406 or MetaCyc_GI9X_2665_MONOMER

94. GTP phosphohydrolase, EC 3.6.1.15, 3.6.1.3, 3.6.1.5, 3.6.5.-, 3.6.5.1, 3.6.5.2, 3.6.5.3, 3.6.5.4, 3.6.5.5, 3.6.5.6, 3.6.5.n1
   H(+) + H2O + GTP <-> H(+) + GDP(2-) + phosphate  (intracellular)
   Genes: MetaCyc_GI9X_2385_MONOMER or MetaCyc_GI9X_3100_MONOMER or MetaCyc_GI9X_4356_MONOMER or MetaCyc_GI9X_4357_MONOMER or MetaCyc_GI9X_4532_MONOMER

95. 1-(5-Phosphoribosyl)-5-amino-4-carboxyimidazole:L-aspartate ligase (ADP-forming), EC 6.3.2.6
   H(+) + (2S)-2-[5-amino-1-(5-O-phosphonato-beta-D-ribosyl)imidazole-4-carboxamido]succinate + ADP + phosphate <-> ATP + L-aspartate(1-) + 5-amino-1-(5-phosphonato-D-ribosyl)imidazole-4-carboxylate  (intracellular)
   Genes: P12B_c2578 or MetaCyc_GI9X_2625_MONOMER

96. 5-carboxyamino-1-(5-phospho-D-ribosyl)imidazole carboxymutase, EC 5.4.99.18
   5-amino-1-(5-phosphonato-D-ribosyl)imidazole-4-carboxylate <-> 5-carboxylatoamino-1-(5-O-phosphonato-D-ribosyl)imidazole(3-)  (intracellular)
   Genes: P12B_c0537

97. ATP:ADP phosphatransferase, EC 2.4.2.12, 2.7.4.6, 3.6.4.10
   ATP + ADP <-> ATP + ADP  (intracellular)
   Genes: P12B_c2618 or P12B_c1231 or P12B_c1406

98. ATP:AMP phosphotransferase, EC 2.7.4.3
   AMP + ATP <-> 2 ADP  (intracellular)
   Genes: P12B_c0486 or MetaCyc_GI9X_494_MONOMER

99. ATP:IDP phosphotransferase, EC 2.7.4.6
   H(+) + ATP + IDP <-> ITP(3-) + ADP  (intracellular)
   Genes: P12B_c2618

100. Allantoin amidohydrolase, EC 3.5.2.5
   H2O + Allantoin <-> H(+) + allantoate  (intracellular)
   Genes: P12B_c0525 or MetaCyc_GI9X_533_MONOMER

101. 5-hydroxyisourate amidohydrolase, EC 3.5.2.17
   H(+) + 5-hydroxy-2-oxo-4-ureido-2,5-dihydro-1H-imidazole-5-carboxylate <-> 5-hydroxyisouric acid + H2O  (intracellular)
   Genes: P12B_c1053

102. guanosine 3'-diphosphate 5'-triphosphate 5'-phosphohydrolase, EC 3.6.1.11, 3.6.1.40
   2 H(+) + guanosine 3',5'-bis(diphosphate) + phosphate <-> H(+) + guanosine 3'-diphosphate 5'-triphosphate + H2O  (intracellular)
   Genes: P12B_c2604 or P12B_c3907 or MetaCyc_GI9X_3982_MONOMER

103. ATP:GTP 3'-diphosphotransferase, EC 2.7.6.5
   H(+) + AMP + guanosine 3'-diphosphate 5'-triphosphate <-> ATP + GTP  (intracellular)
   Genes: P12B_c2882 or MetaCyc_GI9X_2936_MONOMER

104. P1,P4-bis(5'-adenosyl)-tetraphosphate nucleotidebisphosphohydrolase, EC 3.6.1.41
   2 H(+) + 2 ADP <-> P(1),P(4)-bis(5'-adenosyl) tetraphosphate(4-) + H2O  (intracellular)
   Genes: P12B_c0044 or MetaCyc_GI9X_4256_MONOMER

105. 2',3'-Cyclic GMP 3'-nucleotidohydrolase, EC 3.1.4.16
   H2O + 2',3'-cyclic GMP <-> H(+) + 3'-GMP  (intracellular)
   Genes: P12B_c4320

106. 2',3'-Cyclic AMP 3'-nucleotidohydrolase, EC 3.1.4.16
   H2O + 2',3'-cyclic AMP <-> H(+) + 3'-AMP  (intracellular)
   Genes: P12B_c4320

107. ATP phosphohydrolase, EC 3.6.3.6
   H2O + ATP <-> H(+) + ADP + phosphate  (intracellular)
   Genes: P12B_c2879 or MetaCyc_GI9X_890_MONOMER or MetaCyc_GI9X_2251_MONOMER or MetaCyc_GI9X_2385_MONOMER or MetaCyc_GI9X_3100_MONOMER or MetaCyc_GI9X_3406_MONOMER or MetaCyc_GI9X_973_MONOMER or MetaCyc_GI9X_4017_MONOMER

108. ATP:dIDP phosphotransferase, EC 2.7.4.6
   dIDP + ATP <-> dITP + ADP  (intracellular)
   Genes: P12B_c2618

109. ATP:adenosine 5'-phosphotransferase, EC 2.7.1.20, 2.7.1.74
   H(+) + AMP + ADP <-> adenosine + ATP  (intracellular)
   Genes: P12B_c0492 or P12B_c2385 or P12B_c2847 or P12B_c4449

110. Adenosine 5'-monophosphate phosphohydrolase, EC 3.1.3.1, 3.1.3.2, 3.1.3.31, 3.1.3.5, 3.1.3.6, 3.6.1.11, 3.6.1.5, 3.6.1.9
   adenosine + phosphate <-> AMP + H2O  (intracellular)
   Genes: P12B_c0492 or P12B_c2385 or P12B_c2847 or P12B_c4449 or MetaCyc_GI9X_2425_MONOMER or MetaCyc_GI9X_4420_MONOMER or MetaCyc_GI9X_4553_MONOMER

111. Carbamoyl-phosphate:oxamate carbamoyltransferase, EC 2.1.3.5
   oxalurate + phosphate <-> carbamoyl phosphate(2-) + oxamate  (intracellular)